iEcun (maureencarey/paradigm): Purine metabolism
Organism: an organism or community that the file does not name
7 reactions and 4 genes.
The model file names no subsystems; reactions are grouped by the subsystem or pathway that their identifiers have in BiGG, VMH, KEGG or MetaCyc, so a group may be only a fragment of its pathway.

1. Nucleoside diphosphate kinase  ATPIDP (NDPK9), EC 2.7.4.6
   ATP + IDP => ADP + ITP  (cytoplasm)

2. Guanylate cyclase (GUAC), EC 4.6.1.1, 4.6.1.2
   GTP => 3',5'-Cyclic GMP + H+ + Diphosphate  (cytoplasm)
   Genes: M970_090480 or M970_111150

3. Guanosine 3',5'-cyclic phosphate 5'-nucleotidohydrolase (GCPN), EC 3.1.4.17, 3.1.4.35
   3',5'-Cyclic GMP + H2O => GMP  (cytoplasm)
   Genes: M970_030020

4. DGTP:pyruvate 2-O-phosphotransferase, cytosol (AGPOP), EC 2.7.1.40
   DGDP + H+ + Phosphoenolpyruvate => DGTP + Pyruvate  (cytoplasm)
   Genes: M970_090650

5. ATP:dGDP phosphotransferase, mitochondria (ATDGDmc), EC 2.7.4.6
   ATP + DGDP + H+ => ADP + DGTP  (cytoplasm)

6. ATP:GDP phosphotransferase, mitochondria (ATGDmc), EC 2.7.4.6
   ATP + GDP + H+ => ADP + GTP  (cytoplasm)

7. (S)(+)-allantoin amidohydrolase (ATNAHc), EC 3.5.2.5
   Allantoin + H2O + H+ => Allantoate  (cytoplasm)

Genes: M970_030020, M970_090480, M970_111150, M970_090650